AGORA2 Escherichia coli KTE69: Glyoxylate and dicarboxylate metabolism
Organism: Escherichia coli KTE69
20 reactions and 41 genes.

reaction | equation | compartment | EC | gene rule | PMID
2-Hydroxy-3-oxoadipate glyoxylate-lyase (carboxylating) | 2-Hydroxy-3-oxoadipate + CO2 <=> 2-Oxoglutarate + glyoxylate + H+ | cytosol | - | A1UA_RS11145 or WP_001329868.1 | -
glyoxalate carboligase | 2 glyoxylate + H+ => 2-Hydroxy-3-oxopropanoate + CO2 | cytosol | 4.1.1.47 | A1UA_RS20870 or WP_001571054.1 | -
hydroxypyruvate isomerase | 3-hydroxypyruvate <=> 2-Hydroxy-3-oxopropanoate | cytosol | 5.3.1.22 | WP_001571055.1 or A1UA_RS09025 or A1UA_RS20865 | -
tartronate semialdehyde reductase irreversible | 2-Hydroxy-3-oxopropanoate + H+ + NADH => D-glycerate + NAD+ | cytosol | - | (WP_000765837.1 or A1UA_RS20860 or A1UA_RS06610 or WP_001303675.1) or (WP_001303675.1 or A1UA_RS06610 or A1UA_RS20860 or WP_000765837.1) | -
Glycerate Kinase | ATP + D-glycerate => D-Glycerate 2-phosphate + ADP + H+ | cytosol | 2.7.1.165, 2.7.1.31 | A1UA_RS17205 or WP_001302086.1 or A1UA_RS10460 | -
tartronate semialdehyde reductase, NADP | 2-Hydroxy-3-oxopropanoate + H+ + NADPH <=> D-glycerate + NADP+ | cytosol | 1.1.1.60 | (WP_001303675.1 or A1UA_RS06610 or A1UA_RS20860 or WP_000765837.1) or (WP_001303675.1 or A1UA_RS20860 or A1UA_RS06610 or WP_000765837.1) | -
Glyoxylate Oxidase | glyoxylate + H2O + NAD+ => 2 H+ + NADH + oxalate(2-) | cytosol | - | WP_000153502.1 or WP_000183976.1 or WP_000115972.1 | -
Glyoxylate synthase, reversible | CoA + H+ + L-malate <=> Acetyl-CoA + glyoxylate + H2O | cytosol | 2.3.3.9 | 1182676.3.3744_45.peg or 1182676.3.4864_44.peg | -
Formate Dehydrogenase | Formate + NAD+ => CO2 + NADH | cytosol | 1.2.1.2 | A1UA_RS14740 or (A1UA_RS14730 or A1UA_RS14725) or A1UA_RS14735 or A1UA_RS14860 or (A1UA_RS02605 or A1UA_RS02600) or A1UA_RS02615 or A1UA_RS02610 or A1UA_RS02595 | -
Glycolaldehyde dehydrogenase | glycolaldehyde + H2O + NAD+ <=> glycolate + 2 H+ + NADH | cytosol | 1.2.1.21 | A1UA_RS14485 | -
Glycolate oxidase | glycolate + O2 => glyoxylate + Hydrogen peroxide | cytosol | 1.1.3.15 | unknown gene and A1UA_RS07325 | -
Glycolate oxidase | glycolate + Ubiquinone-8 => glyoxylate + Ubiquinol-8 | cytosol | 1.1.3.15 | A1UA_RS07330 and A1UA_RS07335 and A1UA_RS07325 | -
Glycolate oxidase | glycolate + Menaquinone 8 => glyoxylate + Menaquinol 8 | cytosol | 1.1.3.15 | A1UA_RS07330 and A1UA_RS07325 and A1UA_RS07335 | -
Glycolate oxidase | 2-Demethylmenaquinone 8 + glycolate => 2-Demethylmenaquinol 8 + glyoxylate | cytosol | 1.1.3.15 | A1UA_RS07335 and A1UA_RS07325 and A1UA_RS07330 | -
lacaldehyde reductase (S-propane-1,2-diol forming) | H+ + (S)-lactaldehyde + NADH <=> (S)-propane-1,2-diol + NAD+ | cytosol | 1.1.1.77 | (A1UA_RS08695 or WP_001571828.1) or (A1UA_RS08695 or WP_001571828.1) | -
Phosphoglycolate Phosphatase | 2-phosphonatoglycolate(3-) + H2O => glycolate + phosphate | cytosol | 3.1.3.18 | A1UA_RS05435 or WP_001031735.1 | -
(R,R)-tartrate carboxy-lyase (D-glycerate-forming), irreversible | H+ + L-tartrate => CO2 + D-glycerate | cytosol | - | A1UA_RS16165 and A1UA_RS16165 | -
L(+)-tartrate dehydratase | L-tartrate => H2O + Oxaloacetate | cytosol | 4.2.1.32 | A1UA_RS06925 or A1UA_RS06930 | -
tartrate dehydrogenase | NAD+ + L-tartrate <=> H+ + NADH + Oxaloglycolate | cytosol | 1.1.1.93 | (A1UA_RS16165 and A1UA_RS16165) or (WP_000978487.1 or A1UA_RS16165) | -
meso-Tartaric acid:NAD+ oxidoreductase | NAD+ + meso-Tartrate <=> H+ + NADH + Oxaloglycolate | cytosol | 1.1.1.93 | (A1UA_RS16165 and A1UA_RS16165) or (WP_000978487.1 or A1UA_RS16165) | -

Genes: A1UA_RS11145, WP_001329868.1, A1UA_RS14740, A1UA_RS14730, A1UA_RS14725, A1UA_RS14735, A1UA_RS14860, A1UA_RS02605, A1UA_RS02600, A1UA_RS02615, A1UA_RS02610, A1UA_RS02595, A1UA_RS14485, A1UA_RS20870, WP_001571054.1, WP_000153502.1, WP_000183976.1, WP_000115972.1, 1182676.3.3744_45.peg, 1182676.3.4864_44.peg, A1UA_RS17205, WP_001302086.1, A1UA_RS10460, A1UA_RS07325, A1UA_RS07330, A1UA_RS07335, WP_001571055.1, A1UA_RS09025, A1UA_RS20865, A1UA_RS08695, WP_001571828.1, A1UA_RS05435, WP_001031735.1, A1UA_RS16165, A1UA_RS06925, A1UA_RS06930, WP_000978487.1, WP_000765837.1, A1UA_RS20860, A1UA_RS06610, WP_001303675.1